Methionine and cysteine metabolism in Edwardsiella tarda ATCC 23685
Subsystem of AGORA2 Edwardsiella tarda ATCC 23685, a genome-scale metabolic model of Edwardsiella tarda ATCC 23685, version 2.01. It holds 19 reactions and 22 genes.

1. Methyltransferase, EC 2.1.1.-
   5 Methyltetrahydropteroyltri L glutamate + S-Adenosyl-L-homocysteine + H+ <-> S-Adenosyl-L-methionine + Tetrahydropteroyltri L glutamate  (cytosol)
   Genes: 500638.3.peg.2875

2. S-adenosylhomocysteine nucleosidase reversible, EC 3.2.2.9
   S-Adenosyl-L-homocysteine + H2O <-> Adenine + S-Ribosyl-L-homocysteine  (cytosol)
   Genes: 500638.3.peg.1933

3. S-ribosylhomocysteine cleavage enzyme, EC 4.4.1.21
   S-Ribosyl-L-homocysteine -> 4,5-dihydroxy-2,3-pentanedione + L-homocysteine  (cytosol)
   Genes: 500638.3.peg.526

4. Cystathionine Beta-Synthase, EC 4.2.1.22
   L-homocysteine + L-serine -> L-cystathionine + H2O  (cytosol)
   Genes: 500638.3.2118_5.peg or 500638.3.960_8.peg

5. cystathionine b-lyase, EC 4.4.1.8
   L-cystathionine + H2O -> L-homocysteine + Ammonium + Pyruvate  (cytosol)
   Genes: 500638.3.2202_18.peg

6. Methionine Synthase, EC 2.1.1.13
   5-Methyltetrahydrofolate + L-homocysteine -> H+ + L-methionine + 5,6,7,8-Tetrahydrofolate  (cytosol)
   Genes: 500638.3.103.peg

7. Methionine Adenosyltransferase, EC 2.5.1.6
   ATP + H2O + L-methionine -> S-Adenosyl-L-methionine + phosphate + Diphosphate  (cytosol)
   Genes: 500638.3.peg.483

8. L-methionine-S-oxide reductase, reversible, EC 1.8.4.13, 1.8.4.14
   L-Methionine Sulfoxide + Reduced thioredoxin <-> H2O + L-methionine + Oxidized thioredoxin  (cytosol)
   Genes: 500638.3.peg.256

9. cysteine synthase (Thiosulfate), EC 2.5.1.47
   O-Acetyl-L-serine + Reduced thioredoxin + thiosulfate(2-) <-> Acetate + L-cysteine + H+ + Sulfite + Oxidized thioredoxin  (cytosol)
   Genes: 500638.3.peg.2118 or 500638.3.peg.960

10. Cysteine Desulfhydrase, EC 4.4.1.1
   L-cysteine + H2O -> Hydrogen sulfide + Ammonium + Pyruvate  (cytosol)
   Genes: 500638.3.peg.2202

11. cysteine synthase, EC 2.5.1.47
   O-Acetyl-L-serine + Hydrogen sulfide -> Acetate + L-cysteine + H+  (cytosol)
   Genes: 500638.3.2118_5.peg or 500638.3.960_8.peg

12. O-Acetyl-L-homoserine succinate-lyase (adding cysteine), EC 2.5.1.48
   O-Acetyl-L-homoserine + L-cysteine -> Acetate + L-cystathionine + H+  (cytosol)
   Genes: 500638.3.2913.peg

13. O-succinylhomoserine lyase (L-cysteine), EC 2.5.1.48
   L-cysteine + O-Succinyl-L-homoserine -> L-cystathionine + H+ + Succinate  (cytosol)
   Genes: 500638.3.peg.1166 and 500638.3.peg.1170

14. O-succinylhomoserine lyase (elimination), reversible, EC 4.2.99.9
   H2O + O-Succinyl-L-homoserine <-> 2-Oxobutanoate + H+ + Ammonium + Succinate  (cytosol)
   Genes: 500638.3.peg.2913

15. O-succinylhomoserine lyase (H2S), irreversible, EC 4.2.99.9
   Hydrogen sulfide + O-Succinyl-L-homoserine -> H+ + L-homocysteine + Succinate  (cytosol)
   Genes: 500638.3.peg.2913

16. 5 methyltetrahydropteroyltriglutamate homocysteine S methyltransferase, EC 2.1.1.14
   5 Methyltetrahydropteroyltri L glutamate + L-homocysteine -> L-methionine + Tetrahydropteroyltri L glutamate  (cytosol)
   Genes: 500638.3.2875_18.peg

17. homoserine O-succinyltransferase, EC 2.3.1.46
   L-homoserine + Succinyl-CoA -> CoA + O-Succinyl-L-homoserine  (cytosol)
   Genes: 500638.3.2656.peg

18. Serine acetyltransferase (EC 2.3.1.30)
   Acetyl-CoA + L-serine -> O-Acetyl-L-serine + CoA  (cytosol)
   Genes: 500638.3.2178_4.peg or 500638.3.2941_1.peg

19. L-Serine Ammonia-Lyase Ec:4.3.1.17
   L-serine -> Ammonium + Pyruvate  (cytosol)
   Genes: 500638.3.peg.1404 or 500638.3.peg.659

Genes: 500638.3.peg.2875, 500638.3.peg.1933, 500638.3.peg.2202, 500638.3.2118_5.peg, 500638.3.960_8.peg, 500638.3.peg.2118, 500638.3.peg.960, 500638.3.2202_18.peg, 500638.3.2656.peg, 500638.3.peg.483, 500638.3.2913.peg, 500638.3.103.peg, 500638.3.peg.256, 500638.3.2875_18.peg, 500638.3.peg.526, 500638.3.2178_4.peg, 500638.3.2941_1.peg, 500638.3.peg.1166, 500638.3.peg.1170, 500638.3.peg.2913, 500638.3.peg.1404, 500638.3.peg.659